A KEGG organism pathway
Organism: Lates calcarifer (barramundi perch) (Eukaryotes > Animals > Fishes > other Teleostei)
Derived from the reference map by orthology, which does not show that the pathway is active here.

Reaction sequence 1:
(1) Glycine => 5-Aminolevulinate. Succinyl-CoA + Glycine <=> 5-Aminolevulinate + CoA + CO2 (R00830, EC 2.3.1.37). Catalysed by 5-aminolevulinate synthase: alas1 (108891056), alas2 (108891712), 108900180.
(2) 5-Aminolevulinate => Porphobilinogen. 2 5-Aminolevulinate <=> Porphobilinogen + 2 H2O (R00036, EC 4.2.1.24). Catalysed by porphobilinogen synthase: alad (108889018).
(3) Porphobilinogen => Hydroxymethylbilane. 4 Porphobilinogen + H2O <=> Hydroxymethylbilane + 4 Ammonia (R00084, EC 2.5.1.61). Catalysed by hydroxymethylbilane synthase: 108894566.
(4) Hydroxymethylbilane => Uroporphyrinogen III. Hydroxymethylbilane <=> Uroporphyrinogen III + H2O (R03165, EC 4.2.1.75). Catalysed by uroporphyrinogen-III synthase: uros (108899044).
(5) Uroporphyrinogen III => Coproporphyrinogen III. Uroporphyrinogen III <=> Coproporphyrinogen III + 4 CO2 (R03197, EC 4.1.1.37). Catalysed by uroporphyrinogen decarboxylase: urod (108883971).
(6) Coproporphyrinogen III => Protoporphyrinogen IX. Coproporphyrinogen III + Oxygen <=> Protoporphyrinogen IX + 2 CO2 + 2 H2O (R03220, EC 1.3.3.3). Catalysed by coproporphyrinogen III oxidase: cpox (108881309).
(7) Protoporphyrinogen IX => Protoporphyrin. Protoporphyrinogen IX + 3 Oxygen <=> Protoporphyrin + 3 Hydrogen peroxide (R03222, EC 1.3.3.4). Catalysed by protoporphyrinogen/coproporphyrinogen III oxidase: ppox (108886104).
(8) Protoporphyrin => Heme. Protoporphyrin + Fe2+ <=> Heme + 2 H+ (R00310, EC 4.98.1.1). Catalysed by protoporphyrin/coproporphyrin ferrochelatase: fech (108901160).

Reaction sequence 2:
(1) L-Tryptophan => L-Formylkynurenine. L-Tryptophan + Oxygen <=> L-Formylkynurenine (R00678, EC 1.13.11.11, 1.13.11.52). Catalysed by tryptophan 2,3-dioxygenase: tdo2a (108885180); indoleamine 2,3-dioxygenase: ido1 (108878793), 108897278.
(2) L-Formylkynurenine => L-Kynurenine. L-Formylkynurenine + H2O <=> Formate + L-Kynurenine (R01959, EC 3.5.1.9). Catalysed by arylformamidase: afmid (108875676).
(3) L-Kynurenine => 3-Hydroxy-L-kynurenine. L-Kynurenine + Oxygen + NADPH + H+ <=> 3-Hydroxy-L-kynurenine + NADP+ + H2O (R01960, EC 1.14.13.9). Catalysed by kynurenine 3-monooxygenase: 108886291.
(4) 3-Hydroxy-L-kynurenine => 3-Hydroxyanthranilate. 3-Hydroxy-L-kynurenine + H2O <=> 3-Hydroxyanthranilate + L-Alanine (R02668, EC 3.7.1.3). Catalysed by kynureninase: kynu (108873138).
(5) 3-Hydroxyanthranilate => 2-Amino-3-carboxymuconate semialdehyde. 3-Hydroxyanthranilate + Oxygen <=> 2-Amino-3-carboxymuconate semialdehyde (R02665, EC 1.13.11.6). Catalysed by 3-hydroxyanthranilate 3,4-dioxygenase: haao (108895730).
(6) 2-Amino-3-carboxymuconate semialdehyde => Quinolinate. Quinolinate + H2O <=> 2-Amino-3-carboxymuconate semialdehyde (R04293). Non-enzymatic.
(7) Quinolinate => Nicotinate D-ribonucleotide. Nicotinate D-ribonucleotide + Diphosphate + CO2 <=> Quinolinate + 5-Phospho-alpha-D-ribose 1-diphosphate (R03348, EC 2.4.2.19). Catalysed by nicotinate-nucleotide pyrophosphorylase (carboxylating): 108884543.
(8) Nicotinate D-ribonucleotide => Deamino-NAD+. ATP + Nicotinate D-ribonucleotide <=> Diphosphate + Deamino-NAD+ (R03005, EC 2.7.7.1, 2.7.7.18). Catalysed by nicotinamide mononucleotide adenylyltransferase: nmnat1 (108876371), nmnat3 (108883225), nmnat2 (108884875).
(9) Deamino-NAD+ => NAD+. ATP + Deamino-NAD+ + L-Glutamine + H2O <=> AMP + Diphosphate + NAD+ + L-Glutamate (R00257, EC 6.3.5.1). Catalysed by NAD+ synthase (glutamine-hydrolysing): nadsyn1 (108880510).

Reaction sequence 3 (genes listed for only part of it):
(1) 4-Hydroxybenzoate + all-trans-Polyprenyl diphosphate => 4-Hydroxy-3-polyprenylbenzoate. all-trans-Polyprenyl diphosphate + 4-Hydroxybenzoate <=> 4-Hydroxy-3-polyprenylbenzoate + Diphosphate (R05000, EC 2.5.1.39). Catalysed by 4-hydroxybenzoate polyprenyltransferase: coq2 (108879407).
(2) 4-Hydroxy-3-polyprenylbenzoate => 3,4-Dihydroxy-5-polyprenylbenzoate. 4-Hydroxy-3-polyprenylbenzoate + 2 Reduced [2Fe-2S] ferredoxin + Oxygen + 2 H+ <=> 3,4-Dihydroxy-5-polyprenylbenzoate + 2 Oxidized [2Fe-2S] ferredoxin + H2O (R08770, EC 1.14.15.45). Catalysed by 4-hydroxy-3-polyprenylbenzoate 5-hydroxylase / 2-methoxy-6-polyprenylphenol 4-hydroxylase: coq6 (108892558).
(3) 3,4-Dihydroxy-5-polyprenylbenzoate => 3-Methoxy-4-hydroxy-5-polyprenylbenzoate. 3,4-Dihydroxy-5-polyprenylbenzoate + S-Adenosyl-L-methionine <=> 3-Methoxy-4-hydroxy-5-polyprenylbenzoate + S-Adenosyl-L-homocysteine (R08771, EC 2.1.1.114). Catalysed by polyprenyldihydroxybenzoate methyltransferase / 3-demethylubiquinol 3-O-methyltransferase: coq3 (108887396).
(4) 3-Methoxy-4-hydroxy-5-polyprenylbenzoate => 2-Polyprenyl-6-methoxyphenol. 3-Methoxy-4-hydroxy-5-polyprenylbenzoate <=> 2-Polyprenyl-6-methoxyphenol + CO2 (R08772, EC 4.1.1.130). Catalysed by 4-hydroxy-3-methoxy-5-polyprenylbenzoate decarboxylase: coq4 (108874451).
(5) 2-Polyprenyl-6-methoxyphenol => 2-Methoxy-6-all-trans-polyprenyl-1,4-benzoquinol. 2-Polyprenyl-6-methoxyphenol + 2 Reduced [2Fe-2S] ferredoxin + Oxygen + 2 H+ <=> 2-Methoxy-6-all-trans-polyprenyl-1,4-benzoquinol + 2 Oxidized [2Fe-2S] ferredoxin + H2O (R13426, EC 1.14.15.46). Catalysed by 4-hydroxy-3-polyprenylbenzoate 5-hydroxylase / 2-methoxy-6-polyprenylphenol 4-hydroxylase: coq6.
(6) 2-Methoxy-6-all-trans-polyprenyl-1,4-benzoquinol => 5-Methoxy-2-methyl-3-(all-trans-polyprenyl)benzene-1,4-diol. S-Adenosyl-L-methionine + 2-Methoxy-6-all-trans-polyprenyl-1,4-benzoquinol <=> S-Adenosyl-L-homocysteine + 5-Methoxy-2-methyl-3-(all-trans-polyprenyl)benzene-1,4-diol (R09737, EC 2.1.1.201). Catalysed by 2-methoxy-6-polyprenyl-1,4-benzoquinol methylase: coq5 (108901269).
(7) 5-Methoxy-2-methyl-3-(all-trans-polyprenyl)benzene-1,4-diol => 2-Polyprenyl-3-methyl-6-methoxy-1,4-benzoquinone. Reaction R13456. No gene is listed for this step.
(8) 2-Polyprenyl-3-methyl-6-methoxy-1,4-benzoquinone => 2-Polyprenyl-3-methyl-5-hydroxy-6-methoxy-1,4-benzoquinone. 2-Polyprenyl-3-methyl-6-methoxy-1,4-benzoquinone + NADH + Oxygen <=> 2-Polyprenyl-3-methyl-5-hydroxy-6-methoxy-1,4-benzoquinone + NAD+ + H2O (R13408, EC 1.14.13.253). Catalysed by 3-demethoxyubiquinone 3-hydroxylase (NADH): coq7 (108875589).
(9) 2-Polyprenyl-3-methyl-5-hydroxy-6-methoxy-1,4-benzoquinone => Ubiquinone. 2-Polyprenyl-3-methyl-5-hydroxy-6-methoxy-1,4-benzoquinone + S-Adenosyl-L-methionine <=> Ubiquinone + S-Adenosyl-L-homocysteine (R08781, EC 2.1.1.64). Catalysed by polyprenyldihydroxybenzoate methyltransferase / 3-demethylubiquinol 3-O-methyltransferase: coq3.

Reaction sequence 4:
(1) IMP => N6-(1,2-Dicarboxyethyl)-AMP. GTP + IMP + L-Aspartate <=> GDP + Orthophosphate + N6-(1,2-Dicarboxyethyl)-AMP (R01135, EC 6.3.4.4). Catalysed by adenylosuccinate synthase: adss1 (108892608), adss2l (108893927), adss2 (108897421).
(2) N6-(1,2-Dicarboxyethyl)-AMP => AMP. N6-(1,2-Dicarboxyethyl)-AMP <=> Fumarate + AMP (R01083, EC 4.3.2.2). Catalysed by adenylosuccinate lyase: adsl (108877674).
(3) AMP => ADP. ATP + AMP <=> 2 ADP (R00127, EC 2.7.4.3). Catalysed by adenylate kinase: ak1 (108874117), ak2 (108881934), ak5 (108884267), 108887242, 108887402, ak8 (108894744), ak4 (108897051), ak7b (108897903); adenylate kinase: 108889248, ak6 (108898757); adenylate/nucleoside-diphosphate kinase: ak9 (108895671). Alternatively: Nucleoside triphosphate + AMP <=> NDP + ADP (R00333, EC 2.7.4.10). Catalysed by nucleoside-triphosphate--adenylate kinase: ak3 (108879212).
(4) ADP => ATP. ATP + NDP <=> ADP + Nucleoside triphosphate (R00331, EC 2.7.4.6). Catalysed by nucleoside-diphosphate kinase: 108876810, nme7 (108878852), nme4 (108881003), nme3 (108881025), 108882397, nme6 (108895557), 108897010; adenylate/nucleoside-diphosphate kinase: ak9.

Reaction sequence 5:
(1) UMP <=> UDP. ATP + UMP <=> ADP + UDP (R00158, EC 2.7.4.14). Catalysed by UMP-CMP kinase: cmpk1 (108883744); UMP-CMP kinase 2, mitochondrial: cmpk2 (108888149).
(2) UDP <=> UTP. ATP + UDP <=> ADP + UTP (R00156, EC 2.7.4.6). Catalysed by nucleoside-diphosphate kinase: 108876810, nme7, nme4, nme3, 108882397, nme6, 108897010; adenylate/nucleoside-diphosphate kinase: ak9.
(3) UTP => CTP. ATP + UTP + Ammonia <=> ADP + Orthophosphate + CTP (R00571, EC 6.3.4.2). Catalysed by CTP synthase: ctps1b (108898473), ctps1a (108900283). Alternatively: ATP + UTP + L-Glutamine + H2O <=> ADP + Orthophosphate + CTP + L-Glutamate (R00573, EC 6.3.4.2). Catalysed by CTP synthase: ctps1b, ctps1a.
(4) CTP <=> CDP. ATP + CDP <=> ADP + CTP (R00570, EC 2.7.4.6). Catalysed by nucleoside-diphosphate kinase: 108876810, nme7, nme4, nme3, 108882397, nme6, 108897010; adenylate/nucleoside-diphosphate kinase: ak9.

Reaction sequence 6:
(1) Tetrahydrofolate => 5,10-Methylenetetrahydrofolate. 5,10-Methylenetetrahydrofolate + Glycine + H2O <=> Tetrahydrofolate + L-Serine (R00945, EC 2.1.2.1). Catalysed by glycine hydroxymethyltransferase: shmt1 (108877608), shmt2 (108884819), 108891658.
(2) 5,10-Methylenetetrahydrofolate <=> 5,10-Methenyltetrahydrofolate. 5,10-Methylenetetrahydrofolate + NADP+ <=> 5,10-Methenyltetrahydrofolate + NADPH (R01220, EC 1.5.1.5). Catalysed by methylenetetrahydrofolate dehydrogenase (NADP+) / methenyltetrahydrofolate cyclohydrolase / formyltetrahydrofolate synthetase: 108892567. Alternatively: 5,10-Methylenetetrahydrofolate + NAD+ <=> 5,10-Methenyltetrahydrofolate + NADH (R01218, EC 1.5.1.15). Catalysed by methylenetetrahydrofolate dehydrogenase(NAD+) / 5,10-methenyltetrahydrofolate cyclohydrolase: mthfd2 (108878136), mthfd2l (108881269).
(3) 5,10-Methenyltetrahydrofolate <=> 10-Formyltetrahydrofolate. 5,10-Methenyltetrahydrofolate + H2O <=> 10-Formyltetrahydrofolate + H+ (R01655, EC 3.5.4.9). Catalysed by methylenetetrahydrofolate dehydrogenase (NADP+) / methenyltetrahydrofolate cyclohydrolase / formyltetrahydrofolate synthetase: 108892567; methylenetetrahydrofolate dehydrogenase(NAD+) / 5,10-methenyltetrahydrofolate cyclohydrolase: mthfd2, mthfd2l.
(4) 10-Formyltetrahydrofolate => Tetrahydrofolate. Tetrahydrofolate + Formate + ATP <=> ADP + Orthophosphate + 10-Formyltetrahydrofolate (R00943, EC 6.3.4.3). Catalysed by methylenetetrahydrofolate dehydrogenase (NADP+) / methenyltetrahydrofolate cyclohydrolase / formyltetrahydrofolate synthetase: 108892567; monofunctional C1-tetrahydrofolate synthase, mitochondrial: mthfd1l (108880921).

Reaction sequence 7:
(1) Pantothenate => D-4'-Phosphopantothenate. ATP + Pantothenate <=> ADP + D-4'-Phosphopantothenate (R03018, EC 2.7.1.33). Catalysed by type II pantothenate kinase: pank2 (108876602), pank1a (108896259).
(2) D-4'-Phosphopantothenate => (R)-4'-Phosphopantothenoyl-L-cysteine. ATP + D-4'-Phosphopantothenate + L-Cysteine <=> AMP + Diphosphate + (R)-4'-Phosphopantothenoyl-L-cysteine (R04230, EC 6.3.2.51). Catalysed by phosphopantothenate---cysteine ligase (ATP): ppcs (108899884).
(3) (R)-4'-Phosphopantothenoyl-L-cysteine => Pantetheine 4'-phosphate. (R)-4'-Phosphopantothenoyl-L-cysteine <=> Pantetheine 4'-phosphate + CO2 (R03269, EC 4.1.1.36). Catalysed by phosphopantothenoylcysteine decarboxylase: ppcdc (108886362).
(4) Pantetheine 4'-phosphate => Dephospho-CoA. ATP + Pantetheine 4'-phosphate <=> Diphosphate + Dephospho-CoA (R03035, EC 2.7.7.3). Catalysed by phosphopantetheine adenylyltransferase / dephospho-CoA kinase: coasy (108901723).
(5) Dephospho-CoA => CoA. ATP + Dephospho-CoA <=> ADP + CoA (R00130, EC 2.7.1.24). Catalysed by dephospho-CoA kinase: dcakd (108901734); phosphopantetheine adenylyltransferase / dephospho-CoA kinase: coasy.

Reaction sequence 8:
(1) GTP => (8S)-3',8-Cyclo-7,8-dihydroguanosine 5'-triphosphate. GTP + S-Adenosyl-L-methionine + Reduced acceptor <=> (8S)-3',8-Cyclo-7,8-dihydroguanosine 5'-triphosphate + 5'-Deoxyadenosine + L-Methionine + Acceptor (R09394, EC 4.1.99.22). Catalysed by GTP 3',8-cyclase / cyclic pyranopterin monophosphate synthase: mocs1 (108896116).
(2) (8S)-3',8-Cyclo-7,8-dihydroguanosine 5'-triphosphate => Precursor Z. (8S)-3',8-Cyclo-7,8-dihydroguanosine 5'-triphosphate + H2O <=> Precursor Z + Diphosphate (R11372, EC 4.6.1.17). Catalysed by GTP 3',8-cyclase / cyclic pyranopterin monophosphate synthase: mocs1.
(3) Precursor Z => Molybdopterin. Precursor Z + 2 Thiocarboxy-[sulfur-carrier protein] <=> Molybdopterin + 2 Sulfur-carrier protein (R09395, EC 2.8.1.12). Catalysed by molybdopterin synthase catalytic subunit: 108874621.
(4) Molybdopterin => Adenylated molybdopterin. ATP + Molybdopterin <=> Diphosphate + Adenylated molybdopterin (R09726, EC 2.7.7.75). Catalysed by gephyrin: gphnb (108873509), 108886922, gphna (108896103).
(5) Adenylated molybdopterin => Molybdoenzyme molybdenum cofactor. Adenylated molybdopterin + Molybdate <=> Molybdoenzyme molybdenum cofactor + AMP + H2O (R09735, EC 2.10.1.1). Catalysed by gephyrin: gphnb, 108886922, gphna.

Reaction sequence 9:
(1) Octanoyl-[acp] => [Glycine cleavage system H]-N6-octanoyl-L-lysine. Octanoyl-[acp] + Glycine cleavage system H <=> [Glycine cleavage system H]-N6-octanoyl-L-lysine + Acyl-carrier protein (R12428, EC 2.3.1.181). Catalysed by lipoyl(octanoyl) transferase 2: lipt2 (108902882).
(2) [Glycine cleavage system H]-N6-octanoyl-L-lysine => Dihydrolipoylprotein. [Glycine cleavage system H]-N6-octanoyl-L-lysine + [Fe-S] cluster scaffold protein carrying a [4Fe-4S]2+ cluster + 2 S-Adenosyl-L-methionine + 2 Reduced [2Fe-2S] ferredoxin + 8 H+ <=> Dihydrolipoylprotein + [Fe-S] cluster scaffold protein + 2 Hydrogen sulfide + 4 Fe2+ + 2 L-Methionine + 2 5'-Deoxyadenosine + 2 Oxidized [2Fe-2S] ferredoxin (R12424, EC 2.8.1.8). Catalysed by lipoyl synthase: lias (108896585).
(3) Dihydrolipoylprotein => Enzyme N6-(dihydrolipoyl)lysine. Dihydrolipoylprotein + Lipoyl-carrier protein E2 <=> Glycine cleavage system H + Enzyme N6-(dihydrolipoyl)lysine (R12432, EC 2.3.1.204). Catalysed by lipoyltransferase 1: lipt1 (108873197).

Reaction sequence 10:
(1) L-Glutamate => gamma-L-Glutamyl-L-cysteine. ATP + L-Glutamate + L-Cysteine <=> ADP + Orthophosphate + gamma-L-Glutamyl-L-cysteine (R00894, EC 6.3.2.2). Catalysed by glutamate---cysteine ligase catalytic subunit: gclc (108891100); glutamate---cysteine ligase regulatory subunit: gclm (108881383).
(2) gamma-L-Glutamyl-L-cysteine => Glutathione. ATP + gamma-L-Glutamyl-L-cysteine + Glycine <=> ADP + Orthophosphate + Glutathione (R00497, EC 6.3.2.3). Catalysed by glutathione synthase: gss (108882688), 108882690.

Reaction sequence 11 (genes listed for only part of it):
(1) D-Glucose 1-phosphate => UDP-glucose. UTP + D-Glucose 1-phosphate <=> Diphosphate + UDP-glucose (R00289, EC 2.7.7.9). Catalysed by UTP--glucose-1-phosphate uridylyltransferase: ugp2b (108873225), 108877094, 108882539.
(2) UDP-glucose => UDP-glucuronate. UDP-glucose + H2O + 2 NAD+ <=> UDP-glucuronate + 2 NADH + 2 H+ (R00286, EC 1.1.1.22). Catalysed by UDPglucose 6-dehydrogenase: ugdh (108896584).
(3) UDP-glucuronate => beta-D-Glucuronoside. UDP-glucuronate + ROH <=> UDP + beta-D-Glucuronoside (R01383, EC 2.4.1.17). Catalysed by glucuronosyltransferase: 108874615, 108876738, 108876852, 108876936, 108876938, 108876939, 108876940, 108876941, 108877155, ugt5g1 (108879425), 108881641, 108881642, 108883895, 108886882, 108886986, 108892052, 108892294, ugt5d1 (108893988), 108900696.
(4) beta-D-Glucuronoside => D-Glucuronate. H2O + beta-D-Glucuronoside <=> D-Glucuronate + Alcohol (R01478, EC 3.2.1.31). Catalysed by beta-glucuronidase: gusb (108893406).
(5) D-Glucuronate => L-Gulonate. L-Gulonate + NADP+ <=> D-Glucuronate + NADPH + H+ (R01481, EC 1.1.1.2). Catalysed by alcohol dehydrogenase (NADP+): akr1a1a (108878174), akr1a1b (108878819).
(6) L-Gulonate => L-Gulono-1,4-lactone. L-Gulono-1,4-lactone + H2O <=> L-Gulonate (R02933, EC 3.1.1.17). Catalysed by gluconolactonase: rgn (108881118).
(7) L-Gulono-1,4-lactone => Ascorbate. Reaction R03184 then R00647 or R10053. No gene is listed for this step.

Reaction sequence 12:
(1) L-Glutamine => Carbamoyl phosphate. 2 ATP + L-Glutamine + HCO3- + H2O <=> 2 ADP + Orthophosphate + L-Glutamate + Carbamoyl phosphate (R00575, EC 6.3.5.5). Catalysed by carbamoyl-phosphate synthase / aspartate carbamoyltransferase / dihydroorotase: cad (108890455).
(2) Carbamoyl phosphate => N-Carbamoyl-L-aspartate. Carbamoyl phosphate + L-Aspartate <=> Orthophosphate + N-Carbamoyl-L-aspartate (R01397, EC 2.1.3.2). Catalysed by carbamoyl-phosphate synthase / aspartate carbamoyltransferase / dihydroorotase: cad.
(3) N-Carbamoyl-L-aspartate => (S)-Dihydroorotate. (S)-Dihydroorotate + H2O <=> N-Carbamoyl-L-aspartate (R01993, EC 3.5.2.3). Catalysed by carbamoyl-phosphate synthase / aspartate carbamoyltransferase / dihydroorotase: cad.
(4) (S)-Dihydroorotate => Orotate. (S)-Dihydroorotate + Quinone <=> Orotate + Hydroquinone (R01868, EC 1.3.5.2). Catalysed by dihydroorotate dehydrogenase: dhodh (108889701).
(5) Orotate + 5-Phospho-alpha-D-ribose 1-diphosphate => Orotidine 5'-phosphate. Orotidine 5'-phosphate + Diphosphate <=> Orotate + 5-Phospho-alpha-D-ribose 1-diphosphate (R01870, EC 2.4.2.10). Catalysed by uridine monophosphate synthetase: umps (108902828).
(6) Orotidine 5'-phosphate => UMP. Orotidine 5'-phosphate <=> UMP + CO2 (R00965, EC 4.1.1.23). Catalysed by uridine monophosphate synthetase: umps.

Reaction sequence 13 (genes listed for only part of it):
(1) L-Glutamyl-tRNA(Glu) => (S)-4-Amino-5-oxopentanoate. Reaction R04109. No gene is listed for this step.
(2) (S)-4-Amino-5-oxopentanoate => 5-Aminolevulinate. Reaction R02272. No gene is listed for this step.
(3) 5-Aminolevulinate => Porphobilinogen. Reaction R00036 (alad), as in step 2 of reaction sequence 1.
(4) Porphobilinogen => Hydroxymethylbilane. Reaction R00084 (108894566), as in step 3 of reaction sequence 1.
(5) Hydroxymethylbilane => Uroporphyrinogen III. Reaction R03165 (uros), as in step 4 of reaction sequence 1.
(6) Uroporphyrinogen III => Coproporphyrinogen III. Reaction R03197 (urod), as in step 5 of reaction sequence 1.
(7) Coproporphyrinogen III => Coproporphyrin III. Coproporphyrinogen III + 3 Oxygen <=> Coproporphyrin III + 3 Hydrogen peroxide (R04178, EC 1.3.3.15). Catalysed by protoporphyrinogen/coproporphyrinogen III oxidase: ppox.
(8) Coproporphyrin III => Fe-coproporphyrin III. Fe-coproporphyrin III + 2 H+ <=> Coproporphyrin III + Fe2+ (R11329, EC 4.99.1.9). Catalysed by protoporphyrin/coproporphyrin ferrochelatase: fech.
(9) Fe-coproporphyrin III => Heme. Reaction R11522. No gene is listed for this step.

Reaction sequence 14 (genes listed for only part of it):
(1) L-Aspartate => Iminoaspartate. L-Aspartate + NAD+ <=> Iminoaspartate + NADH + H+ (R07410, EC 1.4.1.21). Catalysed by aspartate dehydrogenase: aspdh (108881011). Alternatively: L-Aspartate + NADP+ <=> Iminoaspartate + NADPH + H+ (R07407, EC 1.4.1.21). Catalysed by aspartate dehydrogenase: aspdh.
(2) Iminoaspartate => Quinolinate. Reaction R04292. No gene is listed for this step.
(3) Quinolinate => Nicotinate D-ribonucleotide. Reaction R03348 (108884543), as in step 7 of reaction sequence 2.
(4) Nicotinate D-ribonucleotide => Deamino-NAD+. Reaction R03005 (nmnat1, nmnat3, nmnat2), as in step 8 of reaction sequence 2.
(5) Deamino-NAD+ => NAD+. Reaction R00257 (nadsyn1), as in step 9 of reaction sequence 2.

Reaction sequence 15:
(1) Octanoyl-[acp] => [Lipoyl-carrier protein E2]-N6-octanoyl-L-lysine. Octanoyl-[acp] + Lipoyl-carrier protein E2 <=> [Lipoyl-carrier protein E2]-N6-octanoyl-L-lysine + Acyl-carrier protein (R12427, EC 2.3.1.181). Catalysed by lipoyltransferase 1: lipt1.
(2) [Lipoyl-carrier protein E2]-N6-octanoyl-L-lysine => Enzyme N6-(dihydrolipoyl)lysine. [Lipoyl-carrier protein E2]-N6-octanoyl-L-lysine + [Fe-S] cluster scaffold protein carrying a [4Fe-4S]2+ cluster + 2 S-Adenosyl-L-methionine + 2 Reduced [2Fe-2S] ferredoxin + 8 H+ <=> Enzyme N6-(dihydrolipoyl)lysine + [Fe-S] cluster scaffold protein + 2 Hydrogen sulfide + 4 Fe2+ + 2 L-Methionine + 2 5'-Deoxyadenosine + 2 Oxidized [2Fe-2S] ferredoxin (R12423, EC 2.8.1.8). Catalysed by lipoyl synthase: lias.
(3) From the substrate of step 1: Octanoyl-[acp] => [Glycine cleavage system H]-N6-octanoyl-L-lysine. Reaction R12428 (lipt2), as in step 1 of reaction sequence 9.
(4) [Glycine cleavage system H]-N6-octanoyl-L-lysine => Dihydrolipoylprotein. Reaction R12424 (lias), as in step 2 of reaction sequence 9.

Further reactions:
L-Glutamate => L-Glutamyl-tRNA(Glu). tRNA(Glu) + L-Glutamate + ATP <=> L-Glutamyl-tRNA(Glu) + Diphosphate + AMP (R05578, EC 6.1.1.17). Catalysed by glutamyl-tRNA synthetase: ears2 (108887216); bifunctional glutamyl/prolyl-tRNA synthetase: 108897686.
Malonyl-[acp] methyl ester => 3-Ketoglutaryl-[acp] methyl ester. Malonyl-[acp] methyl ester + Malonyl-[acyl-carrier protein] <=> 3-Ketoglutaryl-[acp] methyl ester + CO2 + Acyl-carrier protein (R10115, EC 2.3.1.179). Catalysed by 3-oxoacyl-[acyl-carrier-protein] synthase II: 108896187, 108900256.
Glutaryl-[acp] methyl ester => 3-Ketopimeloyl-[acp] methyl ester. Glutaryl-[acp] methyl ester + Malonyl-[acyl-carrier protein] <=> 3-Ketopimeloyl-[acp] methyl ester + CO2 + Acyl-carrier protein (R10119, EC 2.3.1.179). Catalysed by 3-oxoacyl-[acyl-carrier-protein] synthase II: 108896187, 108900256.
Riboflavin => FMN. ATP + Riboflavin <=> ADP + FMN (R00549, EC 2.7.1.26). Catalysed by riboflavin kinase: rfk (108878090).
FMN => FAD. ATP + FMN <=> Diphosphate + FAD (R00161, EC 2.7.7.2). Catalysed by FAD synthetase: flad1 (108885950).
5-Methoxy-2-methyl-3-(all-trans-polyprenyl)benzene-1,4-diol => 3-Demethylubiquinol. 5-Methoxy-2-methyl-3-(all-trans-polyprenyl)benzene-1,4-diol + Reduced acceptor + Oxygen <=> 3-Demethylubiquinol + Acceptor + H2O (R12067, EC 1.14.99.60). Catalysed by 3-demethoxyubiquinol 3-hydroxylase: coq7.
Cob(II)yrinate a,c diamide => Adenosyl cobyrinate a,c diamide. 2 ATP + 2 Cob(II)yrinate a,c diamide + [Reduced NADPH---hemoprotein reductase] <=> 2 Triphosphate + 2 Adenosyl cobyrinate a,c diamide + [Oxidized NADPH---hemoprotein reductase] (R12184, EC 2.5.1.17). Catalysed by cob(I)alamin adenosyltransferase: mmab (108878127).
D-Fructose 6-phosphate => D-Mannose 6-phosphate. D-Mannose 6-phosphate <=> D-Fructose 6-phosphate (R00772, EC 5.3.1.8). Catalysed by mannose-6-phosphate isomerase: mpi (108883011).
D-Mannose 6-phosphate <=> D-Mannose 1-phosphate (R01818, EC 5.4.2.8). Catalysed by phosphomannomutase: pmm1 (108877590), pmm2 (108900108).
D-Mannose 1-phosphate => GDP-mannose. GTP + D-Mannose 1-phosphate <=> Diphosphate + GDP-mannose (R00885, EC 2.7.7.13). Catalysed by mannose-1-phosphate guanylyltransferase: gmppb (108874796), gmppaa (108886897).
Dihydropteroate => Dihydrofolate. ATP + Dihydropteroate + L-Glutamate <=> ADP + Orthophosphate + Dihydrofolate (R02237, EC 6.3.2.17). Catalysed by folylpolyglutamate synthase: 108878778, 108900745.
Dihydrofolate <=> Tetrahydrofolate. Tetrahydrofolate + NAD+ <=> Dihydrofolate + NADH + H+ (R00936, EC 1.5.1.3). Catalysed by dihydrofolate reductase: zgc:153031 (108875110), dhfr (108878581).
Dihydrofolate <=> Tetrahydrofolate. Tetrahydrofolate + NADP+ <=> Dihydrofolate + NADPH + H+ (R00939, EC 1.5.1.3). Catalysed by dihydrofolate reductase: zgc:153031, dhfr.
2-Oxo-3-hydroxy-4-phosphobutanoate <=> O-Phospho-4-hydroxy-L-threonine. O-Phospho-4-hydroxy-L-threonine + 2-Oxoglutarate <=> 2-Oxo-3-hydroxy-4-phosphobutanoate + L-Glutamate (R05085, EC 2.6.1.52). Catalysed by phosphoserine aminotransferase: psat1 (108881299).
Pyridoxine phosphate => Pyridoxal phosphate. Pyridoxine phosphate + Oxygen <=> Hydrogen peroxide + Pyridoxal phosphate (R00278, EC 1.4.3.5). Catalysed by pyridoxamine 5'-phosphate oxidase: pnpo (108891998).
Thiamin monophosphate => Thiamine. Thiamin monophosphate + H2O <=> Thiamine + Orthophosphate (R02135, EC 3.1.3.1). Catalysed by alkaline phosphatase: alpi.2 (108881217), alpi.1 (108881218), alp3 (108888193), 108894370, alpl (108902530).
Thiamine => Thiamin diphosphate. ATP + Thiamine <=> AMP + Thiamin diphosphate (R00619, EC 2.7.6.2). Catalysed by thiamine pyrophosphokinase: tpk1 (108900785).
L-Valine <=> 3-Methyl-2-oxobutanoic acid. L-Valine + 2-Oxoglutarate <=> 3-Methyl-2-oxobutanoic acid + L-Glutamate (R01214, EC 2.6.1.42). Catalysed by branched-chain amino acid aminotransferase: 108880595, bcat1 (108899815).
3-Aminopropanal => beta-Alanine. 3-Aminopropanal + NAD+ + H2O <=> beta-Alanine + NADH + H+ (R00904, EC 1.2.1.3). Catalysed by aldehyde dehydrogenase (NAD+): 108886103, aldh3a2b (108893865), aldh16a1 (108898601), 108900322, 108900334.
7,8-Dihydroneopterin 3'-triphosphate => 7,8-Dihydroneopterin. 7,8-Dihydroneopterin 3'-triphosphate + 3 H2O <=> 7,8-Dihydroneopterin + 3 Orthophosphate (R04620, EC 3.1.3.1). Catalysed by alkaline phosphatase: alpi.2, alpi.1, alp3, 108894370, alpl.
Phylloquinol => Vitamin K1 epoxide. Gla protein + Vitamin K1 epoxide + H2O <=> Gla protein precursor + Phylloquinol + CO2 + Oxygen (R05144, EC 4.1.1.90). Catalysed by vitamin K-dependent gamma-carboxylase: ggcx (108879865).
Vitamin K1 epoxide => Phylloquinone. Phylloquinone + Oxidized dithiothreitol + H2O <=> Vitamin K1 epoxide + Dithiothreitol (R03511, EC 1.17.4.4). Catalysed by vitamin-K-epoxide reductase (warfarin-sensitive): vkorc1 (108884459), vkorc1l1 (108893410).
Phylloquinone => Phylloquinol. Phylloquinone + NADH + H+ <=> Phylloquinol + NAD+ (R03816, EC 1.6.5.2). Catalysed by NAD(P)H dehydrogenase (quinone): nqo1 (108894338), 108901614.
Heme => Heme O. Heme + H2O + trans,trans-Farnesyl diphosphate <=> Heme O + Diphosphate (R07411, EC 2.5.1.141). Catalysed by heme o synthase: cox10 (108876571).
Heme O => Heme A. Heme O + H2O + 2 Acceptor <=> Heme A + 2 Reduced acceptor (R07412, EC 1.17.99.9). Catalysed by heme a synthase: cox15 (108888303).
GTP => 7,8-Dihydroneopterin 3'-triphosphate. GTP + H2O <=> 7,8-Dihydroneopterin 3'-triphosphate + Formate (R00424, EC 3.5.4.16). Catalysed by GTP cyclohydrolase IA: 108877430, gch2 (108882715), gch1 (108887765), 108894365, 108894366, 108894367, 108902753, 108902754.
7,8-Dihydroneopterin 3'-triphosphate => 6-Pyruvoyltetrahydropterin. 7,8-Dihydroneopterin 3'-triphosphate <=> 6-Pyruvoyltetrahydropterin + Triphosphate (R04286, EC 4.2.3.12). Catalysed by 6-pyruvoyltetrahydropterin/6-carboxytetrahydropterin synthase: pts (108891528).
6-Pyruvoyltetrahydropterin => Tetrahydrobiopterin. Tetrahydrobiopterin + 2 NADP+ <=> 6-Pyruvoyltetrahydropterin + 2 NADPH + 2 H+ (R08208, EC 1.1.1.153). Catalysed by sepiapterin reductase: sprb (108882372), spra (108900753).
Menaquinol => 2,3-Epoxymenaquinone. 2,3-Epoxymenaquinone + Gla protein + H2O <=> Menaquinol + Gla protein precursor + CO2 + Oxygen (R09991, EC 4.1.1.90). Catalysed by vitamin K-dependent gamma-carboxylase: ggcx.
2,3-Epoxymenaquinone => Menaquinone. 2,3-Epoxymenaquinone + Dithiothreitol <=> Menaquinone + Oxidized dithiothreitol + H2O (R09992, EC 1.17.4.4). Catalysed by vitamin-K-epoxide reductase (warfarin-sensitive): vkorc1, vkorc1l1.
Menaquinone => Menaquinol. Menaquinone + H+ + NADH <=> Menaquinol + NAD+ (R02964, EC 1.6.5.2). Catalysed by NAD(P)H dehydrogenase (quinone): nqo1, 108901614.
NAD+ => NADP+. ATP + NAD+ <=> ADP + NADP+ (R00104, EC 2.7.1.23). Catalysed by NAD+ kinase: nadka (108882583), nadkb (108884150), 108890944, nadk2 (108900730).
Dihydrofolate <=> Folate. Dihydrofolate + NAD+ <=> Folate + NADH + H+ (R02235, EC 1.5.1.3). Catalysed by dihydrofolate reductase: zgc:153031, dhfr.
Folate => Tetrahydrofolate. Tetrahydrofolate + 2 NAD+ <=> Folate + 2 NADH + 2 H+ (R00937, EC 1.5.1.3). Catalysed by dihydrofolate reductase: zgc:153031, dhfr.
Tetrahydrofolate <=> THF-L-glutamate. ATP + Tetrahydrofolate + L-Glutamate <=> ADP + Orthophosphate + THF-L-glutamate (R00942, EC 6.3.2.17). Catalysed by folylpolyglutamate synthase: 108878778, 108900745.
Folate => Tetrahydrofolate. Tetrahydrofolate + 2 NADP+ <=> Folate + 2 NADPH + 2 H+ (R00940, EC 1.5.1.3). Catalysed by dihydrofolate reductase: zgc:153031, dhfr.
Dihydrofolate <=> Folate. Dihydrofolate + NADP+ <=> Folate + NADPH + H+ (R02236, EC 1.5.1.3). Catalysed by dihydrofolate reductase: zgc:153031, dhfr.
Enzyme N6-(dihydrolipoyl)lysine <=> Enzyme N6-(lipoyl)lysine. Enzyme N6-(dihydrolipoyl)lysine + NAD+ <=> Enzyme N6-(lipoyl)lysine + NADH + H+ (R07618, EC 1.8.1.4). Catalysed by dihydrolipoyl dehydrogenase: dldh (108902871).
beta-Carotene => Retinal. beta-Carotene + Oxygen <=> 2 Retinal (R00032, EC 1.13.11.63). Catalysed by beta-carotene 15,15'-dioxygenase: bco1l (108873195), bco1 (108883998).
Pyridoxal <=> Pyridoxal phosphate. Pyridoxal phosphate + H2O <=> Pyridoxal + Orthophosphate (R00173, EC 3.1.3.74). Catalysed by pyridoxal phosphatase: pdxp (108882065); pyridoxal phosphate phosphatase PHOSPHO2: phospho2 (108897643).
Pyridoxal <=> Pyridoxal phosphate. ATP + Pyridoxal <=> ADP + Pyridoxal phosphate (R00174, EC 2.7.1.35). Catalysed by pyridoxine kinase: pdxkb (108872940), 108886902.
L-Methionine => S-Adenosyl-L-methionine. Orthophosphate + Diphosphate + S-Adenosyl-L-methionine <=> ATP + L-Methionine + H2O (R00177, EC 2.5.1.6). Catalysed by S-adenosylmethionine synthetase: mat2b (108873651), mat2ab (108878602), mat2aa (108879869), mat1a (108884504), 108891275, 108891984, mat2al (108895478).
Nicotinate => Nicotinate D-ribonucleotide. Nicotinate D-ribonucleotide + Diphosphate + ADP + Orthophosphate <=> Nicotinate + 5-Phospho-alpha-D-ribose 1-diphosphate + ATP + H2O + H+ (R01724, EC 6.3.4.21). Catalysed by nicotinate phosphoribosyltransferase: naprt (108879539).
Cob(I)alamin => Cobamide coenzyme. ATP + Cob(I)alamin <=> Triphosphate + Cobamide coenzyme (R01492, EC 2.5.1.17). Catalysed by cob(I)alamin adenosyltransferase: mmab.
Pyridoxine <=> Pyridoxine phosphate. ATP + Pyridoxine <=> ADP + Pyridoxine phosphate (R01909, EC 2.7.1.35). Catalysed by pyridoxine kinase: pdxkb, 108886902.
Pyridoxine <=> Pyridoxine phosphate. Pyridoxine + Orthophosphate <=> Pyridoxine phosphate + H2O (R01911, EC 3.1.3.74). Catalysed by pyridoxal phosphatase: pdxp; pyridoxal phosphate phosphatase PHOSPHO2: phospho2.
Retinol <=> Retinal. Retinol + NAD+ <=> Retinal + NADH + H+ (R02124, EC 1.1.1.105). Catalysed by all-trans-retinol dehydrogenase (NAD+): 108895259, 108896706, 108896722.
3-(4-Hydroxyphenyl)pyruvate => Homogentisate. 3-(4-Hydroxyphenyl)pyruvate + Oxygen <=> Homogentisate + CO2 (R02521, EC 1.13.11.27). Catalysed by 4-hydroxyphenylpyruvate dioxygenase: hpdb (108878769), hpda (108893513).
L-Cysteine => [Enzyme]-S-sulfanylcysteine. [Enzyme]-cysteine + L-Cysteine <=> [Enzyme]-S-sulfanylcysteine + L-Alanine (R07460, EC 2.8.1.7). Catalysed by cysteine desulfurase: nfs1 (108889778).
Retinol <=> Retinal. Retinol + NADP+ <=> Retinal + NADPH + H+ (R08379, EC 1.1.1.300). Catalysed by short-chain dehydrogenase/reductase 3: dhrs3b (108885195); retinol dehydrogenase 12: 108875326, si:ch211-107o10.3 (108876948), crdhl (108884722), rdh12 (108886670), rdh12l (108900014), si:dkey-73n8.3 (108900796), zgc:112332 (108900797); retinol dehydrogenase 13: 108886781.
7,8-Dihydrobiopterin => Tetrahydrobiopterin. Tetrahydrobiopterin + NADP+ <=> 7,8-Dihydrobiopterin + NADPH + H+ (R11765, EC 1.5.1.3). Catalysed by dihydrofolate reductase: zgc:153031, dhfr.
THF-polyglutamate <=> THF-polyglutamate. ATP + THF-polyglutamate(n) + L-Glutamate <=> ADP + Orthophosphate + THF-polyglutamate(n+1) (R04241, EC 6.3.2.17). Catalysed by folylpolyglutamate synthase: 108878778, 108900745.
THF-polyglutamate => Tetrahydrofolate. THF-polyglutamate + (n-1) H2O <=> Tetrahydrofolate + (n-1) L-Glutamate (R04242, EC 3.4.19.9). Catalysed by gamma-glutamyl hydrolase: zgc:171566 (108873658), gghl (108882243), ggh (108885089).

Name of this pathway: Biosynthesis of cofactors - Lates calcarifer (barramundi perch)
KEGG pathway lcf01240
Class: Pathway map

Modules complete in this genome:
Ubiquinone biosynthesis, eukaryotes, 4-hydroxybenzoate + polyprenyl-PP => ubiquinone (M00128)
Adenine ribonucleotide biosynthesis, IMP => ADP,ATP (M00049)
Pyrimidine ribonucleotide biosynthesis, UMP => UDP/UTP,CDP/CTP (M00052)
C1-unit interconversion, eukaryotes (M00141)
Glutathione biosynthesis, glutamate => glutathione (M00118)
Coenzyme A biosynthesis, pantothenate => CoA (M00120)
Heme biosynthesis, animals and fungi, glycine => heme (M00868)
Tetrahydrobiopterin biosynthesis, GTP => BH4 (M00842)
Lipoic acid biosynthesis, eukaryotes, octanoyl-ACP => dihydrolipoyl-H (M00882)
Lipoic acid biosynthesis, animals and bacteria, octanoyl-ACP => dihydrolipoyl-H => dihydrolipoyl-E2 (M00883)
Molybdenum cofactor biosynthesis, GTP => molybdenum cofactor (M00880)
NAD biosynthesis, tryptophan => quinolinate => NAD (M00912)
